# Cardiolipin Biosynthesis CL(i-12:0/i-18:0/25:0/a-25:0) (SMP0574933)

Organism: Bos taurus
Category: Metabolite Pathway / Metabolic
Propagated by homology from SMP0461757

## Summary
Cardiolipin (CL) is an important component of the inner mitochondrial membrane where it constitutes about 20% of the total lipid composition. It is essential for the optimal function of numerous enzymes that are involved in mitochondrial energy metabolism (Wikipedia). Cardiolipin biosynthesis occurs mainly in the mitochondria, but there also exists an alternative synthesis route for CDP-diacylglycerol that takes place in the endoplasmic reticulum. This second route may supplement this pathway. All membrane-localized enzymes are coloured dark green in the image. First, dihydroxyacetone phosphate (or glycerone phosphate) from glycolysis is used by the cytosolic enzyme glycerol-3-phosphate dehydrogenase [NAD(+)] to synthesize sn-glycerol 3-phosphate. Second, the mitochondrial outer membrane enzyme glycerol-3-phosphate acyltransferase esterifies an acyl-group to the sn-1 position of sn-glycerol 3-phosphate to form 1-acyl-sn-glycerol 3-phosphate (lysophosphatidic acid or LPA). Third, the enzyme 1-acyl-sn-glycerol-3-phosphate acyltransferase converts LPA into phosphatidic acid (PA or 1,2-diacyl-sn-glycerol 3-phosphate) by esterifying an acyl-group to the sn-2 position of the glycerol backbone. PA is then transferred to the inner mitochondrial membrane to continue cardiolipin synthesis. Fourth, magnesium-dependent phosphatidate cytidylyltransferase catalyzes the conversion of PA into CDP-diacylglycerol. Fifth, CDP-diacylglycerol--glycerol-3-phosphate 3-phosphatidyltransferase synthesizes phosphatidylglycerophosphate (PGP). Sixth, phosphatidylglycerophosphatase and protein-tyrosine phosphatase dephosphorylates PGP to form phosphatidylglycerol (PG). Last, cardiolipin synthase catalyzes the synthesis of cardiolipin by transferring a phosphatidyl group from a second CDP-diacylglycerol to PG. It requires a divalent metal cation cofactor.

## Proteins
Glycerol-3-phosphate dehydrogenase [NAD(+)], cytoplasmic (GPD1, Q5EA88); Glycerol-3-phosphate dehydrogenase [NAD(+)], cytoplasmic (GPD1, Q2HJE6); Phosphatidate cytidylyltransferase 2 (CDS2, A0JNC1); CDP-diacylglycerol--glycerol-3-phosphate 3-phosphatidyltransferase, mitochondrial (PGS1, Q2KJ28); Glycerol-3-phosphate acyltransferase; 1-Acyl-sn-glycerol-3-phosphate acyltransferase epsilon; Phosphatidylglycerophosphatase and protein-tyrosine phosphatase 1; Cardiolipin synthase

## Genes in the diagram
GPAM, AGPAT4, PTPMT1, CRLS1

## Metabolites
CDP-DG(i-12:0/i-18:0); Coenzyme A; Cytidine monophosphate; Cytidine triphosphate; Dihydroxyacetone phosphate; Glycerol 3-phosphate; Hydrogen Ion; Isododecanoyl-CoA; Isooctadecanoyl-CoA; LysoPA(i-12:0/0:0); NAD; NADH; PA(i-12:0/i-18:0); PG(16:0/16:0); PGP(i-12:0/i-18:0); Phosphate; Pyrophosphate; Water

## Reactions among these elements
1. Dihydroxyacetone phosphate + NADH => Glycerol 3-phosphate + NAD; catalyst: Glycerol-3-phosphate dehydrogenase [NAD(+)], cytoplasmic (GPD1)
2. Isododecanoyl-CoA + Glycerol 3-phosphate => Coenzyme A + LysoPA(i-12:0/0:0); catalyst: Glycerol-3-phosphate acyltransferase
3. LysoPA(i-12:0/0:0) + Isooctadecanoyl-CoA => PA(i-12:0/i-18:0) + Coenzyme A; catalyst: 1-Acyl-sn-glycerol-3-phosphate acyltransferase epsilon
4. Cytidine triphosphate + PA(i-12:0/i-18:0) => Pyrophosphate + CDP-DG(i-12:0/i-18:0); catalyst: Phosphatidate cytidylyltransferase 2
5. CDP-DG(i-12:0/i-18:0) + Glycerol 3-phosphate => PGP(i-12:0/i-18:0) + Cytidine monophosphate; catalyst: CDP-diacylglycerol--glycerol-3-phosphate 3-phosphatidyltransferase, mitochondrial

## References
PMID 16305752, PMID 16276094, PMID 19393038